Path2Models BMID000000142725: Isoquinoline alkaloid biosynthesis
Organism: Haloferax mediterranei (strain ATCC 33500 / DSM 1411 / JCM 8866 / NBRC 14739 / NCIMB 2177 / R-4)
4 reactions and 5 genes.
The model assigns no subsystems; reactions are grouped by the KEGG pathway of their KEGG reaction, so a group may be only a fragment of its pathway. Arrows are two-way because the pipeline did not curate directions.

reaction | equation | compartment | EC | gene rule | PMID
MNXR159_i: 3,4-Dihydroxy-L-phenylalanine carboxy-lyase | H(+) + L-dopa zwitterion ⇌ CO(2) + dopamine | intracellular | 4.1.1.25, 4.1.1.28 | mfnA | -
MNXR5171_i: L-tyrosine carboxy-lyase (tyramine-forming) | H(+) + L-tyrosine zwitterion ⇌ CO(2) + tyramine | intracellular | 4.1.1.25, 4.1.1.28 | mfnA | -
MNXR32524_i: L-tyrosine:2-oxoglutarate aminotransferase | 2-oxoglutarate + L-tyrosine zwitterion ⇌ 3-(4-hydroxyphenyl)pyruvate + L-glutamate | intracellular | 2.6.1.1, 2.6.1.5, 2.6.1.57, 2.6.1.9 | HFX_RS04730 or HFX_RS08125 or HFX_RS17000 or hisC | -
MNXR14134_i: L-Tyrosine:oxygen oxidoreductase (deaminating) | H(+) + H2O + dioxygen + L-tyrosine zwitterion ⇌ H(+) + NH4(+) + 3-(4-hydroxyphenyl)pyruvate + hydrogen peroxide | intracellular | 1.4.3.2 | HFX_RS04730 or hisC or HFX_RS08125 or HFX_RS17000 | -

Genes: mfnA, HFX_RS04730, HFX_RS08125, HFX_RS17000, hisC